Methane metabolism in Gemmiger formicilis
Subsystem of 745368.0 (lanl/friendlyNets), a genome-scale metabolic model of Gemmiger formicilis. It holds 3 reactions and 4 genes.
The model file names no subsystems; reactions are grouped by the subsystem or pathway that their identifiers have in BiGG, VMH, KEGG or MetaCyc, so a group may be only a fragment of its pathway.

reaction | equation | compartment | EC | gene rule | PMID
rxn00545_c0: ATP:D-fructose-6-phosphate 1-phosphotransferase | D-fructose-6-phosphate + ATP => D-fructose-1,6-bisphosphate + ADP + H+ | cytosol | 2.7.1.11 | pfkA [WP_078783861.1] or ACDE48_RS11410 [WP_078785015.1] | -
rxn00549_c0: D-Fructose-1,6-bisphosphate 1-phosphohydrolase | H2O + D-fructose-1,6-bisphosphate => Phosphate + D-fructose-6-phosphate | cytosol | 3.1.3.11 | WP_270460426.1 | -
rxn00786_c0: D-fructose-1,6-bisphosphate D-glyceraldehyde-3-phosphate-lyase (glycerone-phosphate-forming) | D-fructose-1,6-bisphosphate <=> Glycerone-phosphate + Glyceraldehyde3-phosphate | cytosol | 4.1.2.13 | WP_078784297.1 | -

Genes: pfkA, ACDE48_RS11410, WP_270460426.1, WP_078784297.1